agita_genomic (mishakula-group/Dechloromonas_agitata_GSM): bacterial bioluminescence
Organism: an organism or community that the file does not name
14 reactions and 5 genes.

1. Palmitoyl-CoA hydrolase, EC 3.1.2.2
   H2O-c0 + Palmitoyl-CoA-c0 => H+-c0 + CoA-c0 + Palmitate-c0  (cytosol)
   KEGG R01274; MetaNetX MNXR99131

2. FMNH2:NADP+ oxidoreductase, EC 1.5.1.39
   2 H+-c0 + NADPH-c0 + FMN-c0 => NADP-c0 + FMNH2-c0  (cytosol)
   KEGG R05706; MetaNetX MNXR99597

3. FMNH2:NAD+ oxidoreductase, EC 1.5.1.39
   NAD-c0 + FMNH2-c0 => 2 H+-c0 + NADH-c0 + FMN-c0  (cytosol)
   KEGG R05705; MetaNetX MNXR99607 Closed in the default model.

4. Dodecanoyl-[acyl-carrier-protein] hydrolase, EC 3.1.2.21
   H2O-c0 + Dodecanoyl-ACP => H+-c0 + ACP-c0 + ddca  (cytosol)
   Genes: NZ_KI912532_1_143149_141098 or NZ_KI912532_1_2024829_2026937 or NZ_KI912532_1_224895_222478 or NZ_KI912532_1_2482969_2480840 or NZ_KI912532_1_2550256_2552613
   KEGG R04014; MetaNetX MNXR108591

5. fatty-acyl-ACP hydrolase, EC 3.1.2.14
   H2O-c0 + Decanoyl-ACP => H+-c0 + ACP-c0 + Decanoate  (cytosol)
   KEGG R08158; MetaNetX MNXR111735

6. fatty-acyl-ACP hydrolase, EC 3.1.2.14
   H2O-c0 + Myristoyl-ACP => H+-c0 + ACP-c0 + Myristic acid  (cytosol)
   KEGG R08159; MetaNetX MNXR111736

7. fatty-acyl-ACP hydrolase, EC 3.1.2.14
   H2O-c0 + Octanoyl-ACP => H+-c0 + ACP-c0 + octanoate-c0  (cytosol)
   KEGG R08157; MetaNetX MNXR111734

8. decanoyl-CoA hydrolase, EC 3.1.2.2
   H2O-c0 + Decanoyl-CoA-c0 => H+-c0 + CoA-c0 + Decanoate  (cytosol)
   MetaNetX MNXR122908

9. lauroyl-CoA hydrolase, EC 3.1.2.2
   H2O-c0 + Lauroyl-CoA-c0 => H+-c0 + CoA-c0 + ddca  (cytosol)
   MetaNetX MNXR122907

10. myristoyl-CoA hydrolase, EC 3.1.2.2
   H2O-c0 + Myristoyl-CoA-c0 => H+-c0 + CoA-c0 + Myristic acid  (cytosol)
   MetaNetX MNXR122906

11. Stearoyl-CoA hydrolase, EC 3.1.2.2
   H2O-c0 + strcoa-c0 => H+-c0 + CoA-c0 + ocdca-c0  (cytosol)
   KEGG R08174; MetaNetX MNXR99133

12. fatty-acyl-ACP hydrolase, EC 3.1.2.14
   H2O-c0 + Octadecanoyl-ACP => H+-c0 + ACP-c0 + ocdca-c0  (cytosol)

13. Oleoyl-CoA hydrolase, EC 3.1.2.2
   H2O-c0 + Oleoyl-CoA-c0 => H+-c0 + CoA-c0 + Oleate-c0  (cytosol)
   KEGG R08176; MetaNetX MNXR111750

14. RXN-9548, EC 3.1.2.14
   H2O-c0 + Stearoyl-[acyl-carrier protein] => H+-c0 + ACP-c0 + ocdca-c0  (cytosol)

Genes: NZ_KI912532_1_143149_141098, NZ_KI912532_1_2024829_2026937, NZ_KI912532_1_224895_222478, NZ_KI912532_1_2482969_2480840, NZ_KI912532_1_2550256_2552613